D-Glutamine and D-glutamate metabolism in Methanomethylovorans hollandica (strain DSM 15978 / NBRC 107637 / DMS1)
Subsystem of Path2Models BMID000000142462, a genome-scale metabolic model of Methanomethylovorans hollandica (strain DSM 15978 / NBRC 107637 / DMS1). It holds 3 reactions and 5 genes.
The model assigns no subsystems; reactions are grouped by the KEGG pathway of their KEGG reaction, so a group may be only a fragment of its pathway. Arrows are two-way because the pipeline did not curate directions.

1. L-Glutamine amidohydrolase, EC 1.4.1.13, 1.4.7.1, 3.5.1.2, 3.5.1.38, 4.3.3.6, 6.3.5.4, 6.3.5.5
   H2O + L-glutamine zwitterion <=> NH4(+) + L-glutamate  (intracellular)
   Genes: glnA [Metho_0301] or glnA [Metho_0307]

2. L-glutamate:NAD+ oxidoreductase (deaminating), EC 1.4.1.2, 1.4.1.3, 1.4.1.4
   H2O + NAD(+) + L-glutamate <=> H(+) + NADH(2-) + NH4(+) + 2-oxoglutarate  (intracellular)
   Genes: METHO_RS03655 [Metho_0754] or METHO_RS00990 [Metho_0198] or gltA [Metho_0491] or METHO_RS04450 [Metho_0923]

3. L-Glutamate:NADP+ oxidoreductase (deaminating), EC 1.4.1.13, 1.4.1.2, 1.4.1.3, 1.4.1.4
   H2O + NADP(+) + L-glutamate <=> H(+) + NH4(+) + 2-oxoglutarate + NADPH  (intracellular)
   Genes: METHO_RS03655 [Metho_0754] or METHO_RS00990 [Metho_0198] or gltA [Metho_0491] or METHO_RS04450 [Metho_0923]